One subsystem of gapseq_com (YunliEricHsieh/IMIC), a genome-scale metabolic model of an organism or community that the file does not name: 6 reactions and 11 genes.
The model file names no subsystems; reactions are grouped by the subsystem or pathway that their identifiers have in BiGG, VMH, KEGG or MetaCyc, so a group may be only a fragment of its pathway.

1. D-glucose-6-phosphate:NADP+ 1-oxidoreductase
   D-glucose-6-phosphate-c0 + NADP-c0 => H+-c0 + 6-phospho-D-glucono-1-5-lactone-c0 + NADPH-c0  (c 8)
   Genes: HLX50_10805

2. D-glucose-6-phosphate:NADP+ 1-oxidoreductase
   H+-c0 + 6-phospho-D-glucono-1-5-lactone-c0 + NADPH-c0 => D-glucose-6-phosphate-c0 + NADP-c0  (c 8)
   Genes: HLX50_07235

3. beta-D-Glucose-6-phosphate:NADP+ 1-oxoreductase
   beta-D-Glucose 6-phosphate-c0 + NADP-c0 => H+-c0 + 6-phospho-D-glucono-1-5-lactone-c0 + NADPH-c0  (c 8)
   Genes: HLX50_23620

4. beta-D-Glucose-6-phosphate:NADP+ 1-oxoreductase
   H+-c0 + 6-phospho-D-glucono-1-5-lactone-c0 + NADPH-c0 => beta-D-Glucose 6-phosphate-c0 + NADP-c0  (c 8)
   Genes: HLX50_05355 or HLX50_09775 or HLX50_10420 or HLX50_18945 or HLX50_19225

5. D-glucose-6-phosphate:NADP+ 1-oxidoreductase
   alpha-D-Glucose 6-phosphate-c0 + NADP-c0 => H+-c0 + 6-phospho-D-glucono-1-5-lactone-c0 + NADPH-c0  (c 8)
   Genes: HLX50_00990

6. D-glucose-6-phosphate:NADP+ 1-oxidoreductase
   H+-c0 + 6-phospho-D-glucono-1-5-lactone-c0 + NADPH-c0 => alpha-D-Glucose 6-phosphate-c0 + NADP-c0  (c 8)
   Genes: HLX50_09540 or HLX50_09810

Subsystem: pentose phosphate pathway (oxidative branch) I